Benzoate degradation in Limosilactobacillus reuteri
Subsystem of Lactobacillus reuteri strain 1366 (Tjmoutinho/Lactobacillus), a genome-scale metabolic model of Limosilactobacillus reuteri. It holds 3 reactions and 2 genes.
The model file names no subsystems; reactions are grouped by the subsystem or pathway that their identifiers have in BiGG, VMH, KEGG or MetaCyc, so a group may be only a fragment of its pathway.

1. (S)-3-Hydroxybutanoyl-CoA:NADP+ oxidoreductase, EC 1.1.1.157
   NADP + (S)-3-Hydroxybutyryl-CoA <-> NADPH + H+ + Acetoacetyl-CoA  (cytosol)
   Genes: 1598_._291_._peg_._512 or 1598_._291_._peg_._512

2. rxn11610, EC 3.7.1.-
   H2O + 4-Carboxy-2-hydroxymuconate semialdehyde <-> Formate + H+ + 4-Methylene-2-oxoglutarate  (cytosol)
   Genes: 1598_._291_._peg_._1394

3. rxn03873, EC 3.7.1.-, 3.7.1.21
   2 H2O + 6-Ketoxycyclohex-1-ene-1-carboxyl-CoA <-> H+ + 3-Hydroxypimelyl-CoA  (cytosol)
   Genes: 1598_._291_._peg_._1394

Genes: 1598_._291_._peg_._512, 1598_._291_._peg_._1394